Organism: Saccharomyces cerevisiae S288C
Source: YMDB

Proteins
Probable 1-acyl-sn-glycerol-3-phosphate acyltransferase (SLC1, YDL052C, P33333); Glycerol-3-phosphate O-acyltransferase 1 (GPT1, YBL011W, P32784); Glycerol-3-phosphate O-acyltransferase 2 (GPT2, YKR067W, P36148); Lysophospholipid acyltransferase (ALE1, YOR175C, Q08548); CDP-diacylglycerol--glycerol-3-phosphate 3-phosphatidyltransferase (PGS1, YCL004W, P25578); Phosphatidate cytidylyltransferase (CDS1, YBR029C, P38221); Cardiolipin synthase (CRD1, YDL142C, Q07560); Lipase 5 (TGL5, YOR081C, Q12043); Lipase 4 (TGL4, YKR089C, P36165); Phosphatidylglycerophosphatase GEP4, mitochondrial (GEP4, YHR100C, P38812); Taz1p (N1NWI7); Cld1p (N1P9W4); Mitochondrial distribution and morphology protein 35 (MDM35, YKL053C-A, O60200); Mitochondrial distribution and morphology protein 10 (MDM10, YAL010C, P18409); Maintenance of mitochondrial morphology protein 1 (MMM1, YLL006W, P41800); Mitochondrial distribution and morphology protein 34 (MDM34, YGL219C, P53083); Phosphatidate cytidylyltransferase, mitochondrial (TAM41, YGR046W, P53230); Protein UPS1, mitochondrial (UPS1, YLR193C, Q05776); Lysophosphatidic acid:oleoyl-CoA acyltransferase 1 (LOA1, YPR139C, Q06508); Mitochondrial distribution and morphology protein 12 (MDM12, YOL009C, Q92328)

Metabolites
Coenzyme A; Glycerol 3-phosphate; Pyrophosphate; LPA(16:0/0:0); Cytidine triphosphate; Palmityl-CoA; Dihydroxyacetone phosphate; Cytidine monophosphate; NADPH; NADP; hexadec-2-enoyl-CoA; palmitoyl-CoA; hydron; water; phosphate; PA(16:0/16:1(9Z)); CL(10:0/14:0/14:0/22:1(11Z)); 1-MLCL(0:0/10:0/14:0/14:0); 2-MLCL(10:0/14:0/14:0/0:0); CDP-DG(10:0/14:0); CDP-DG(16:0/16:0); PA(10:0/14:0); PGP(16:0/16:0); PG(16:0/16:0); Glycerone phosphate

Reactions of these enzymes among the pathway's metabolites
1. CDP-DG(16:0/16:0) + Glycerol 3-phosphate => PGP(16:0/16:0) + hydron + Cytidine monophosphate; enzyme: CDP-diacylglycerol--glycerol-3-phosphate 3-phosphatidyltransferase (PGS1)
2. PGP(16:0/16:0) + water => phosphate + PG(16:0/16:0); enzyme: Phosphatidylglycerophosphatase GEP4, mitochondrial (GEP4)
3. PG(16:0/16:0) + CDP-DG(16:0/16:0) => Cytidine monophosphate + Hydrogen Ion + CL(10:0/14:0/14:0/22:1(11Z)); enzyme: Cardiolipin synthase (CRD1)
4. CL(10:0/14:0/14:0/22:1(11Z)) => 1-MLCL(0:0/10:0/14:0/14:0); enzyme: Cld1p (N1P9W4)
5. PA(10:0/14:0) + Hydrogen Ion + Cytidine triphosphate => Pyrophosphate + CDP-DG(10:0/14:0); enzyme: Phosphatidate cytidylyltransferase (CDS1), Phosphatidate cytidylyltransferase, mitochondrial (TAM41)
6. CDP-DG(10:0/14:0) + Glycerol 3-phosphate => PGP(16:0/16:0) + Hydrogen Ion + Cytidine monophosphate; enzyme: CDP-diacylglycerol--glycerol-3-phosphate 3-phosphatidyltransferase (PGS1)
7. 2-MLCL(10:0/14:0/14:0/0:0) => CL(10:0/14:0/14:0/22:1(11Z)); enzyme: Taz1p (N1NWI7)

Pathway: Cardiolipin Biosynthesis CL(10:0/14:0/14:0/22:1(11Z)) (PW004017)